One subsystem of Path2Models BMID000000141195, a genome-scale metabolic model of Borrelia bissettii (strain DN127): 6 reactions and 7 genes.
The model assigns no subsystems; reactions are grouped by the KEGG pathway of their KEGG reaction, so a group may be only a fragment of its pathway. Arrows are two-way because the pipeline did not curate directions.

1. alpha-D-Glucose 6-phosphate ketol-isomerase, EC 5.3.1.9
   beta-D-fructofuranose 6-phosphate(2-) ⇌ alpha-D-glucose 6-phosphate(2-)  (intracellular)
   Genes: BbiDN127_0742
   KEGG R02740

2. UTP:alpha-D-glucose-1-phosphate uridylyltransferase, EC 2.7.7.9
   H(+) + diphosphate(3-) + UDP-D-glucose(2-) ⇌ H(+) + UTP (3-) + alpha-D-glucose 1-phosphate(2-)  (intracellular)
   Genes: BbiDN127_0206
   KEGG R00289

3. R02780, EC 2.7.1.69
   2 H(+) + alpha,alpha-trehalose 6-phosphate(2-) + Protein histidine ⇌ alpha,alpha-trehalose + Protein N(pi)-phospho-L-histidine  (intracellular)
   Genes: BbiDN127_0561
   KEGG R02780, R06229

4. Protein-N(pai)-phosphohistidine:sugar N(pai)-phosphotransferase, EC 2.7.1.69
   2 H(+) + maltose 6'-phosphate(2-) + Protein histidine ⇌ maltose + Protein N(pi)-phospho-L-histidine  (intracellular)
   Genes: BbiDN127_0115 or BbiDN127_0561 or BbiDN127_0656 or BbiDN127_B0027
   KEGG R04111, R06236

5. 1,4-alpha-D-Glucan:1,4-alpha-D-glucan 4-alpha-D-glycosyltransferase, EC 2.4.1.25
   maltose ⇌ D-glucopyranose + linear maltodextrin  (intracellular)
   Genes: BbiDN127_0163
   KEGG R05196, R06069

6. maltose glucohydrolase, EC 3.2.1.20
   maltose + H2O ⇌ 2 alpha-D-glucose  (intracellular)
   Genes: BbiDN127_0163
   KEGG R00028, R06084

Genes: BbiDN127_0742, BbiDN127_0206, BbiDN127_0163, BbiDN127_0561, BbiDN127_0115, BbiDN127_0656, BbiDN127_B0027

Subsystem: Starch and sucrose metabolism